AGORA2 Salmonella enterica subsp enterica serovar Paratyphi A str JX05 19: Fatty acid oxidation
Organism: Salmonella enterica subsp enterica serovar Paratyphi A str JX05 19
10 reactions and 7 genes.

reaction | equation | compartment | EC | gene rule | PMID
ACACT2r: acetyl-CoA C-acyltransferase (butanoyl-CoA) (r) | Acetyl-CoA + Butanoyl-CoA <-> 3-Oxohexanoyl-CoA + CoA | cytosol | 2.3.1.16 | (JXSPA_RS24090 or JXSPA_RS09050) or (JXSPA_RS19875 or JXSPA_RS09050 or JXSPA_RS24090) | -
ACACT3r: acetyl-CoA C-acyltransferase (hexanoyl-CoA) (r) | Acetyl-CoA + Hexanoyl-CoA (n-C6:0CoA) <-> 3-Oxooctanoyl-CoA + CoA | cytosol | 2.3.1.16 | JXSPA_RS24090 or JXSPA_RS09050 | -
ACACT4r: acetyl-CoA C-acyltransferase (octanoyl-CoA) (r) | Acetyl-CoA + Octanoyl-CoA (n-C8:0CoA) <-> 3-Oxodecanoyl-CoA + CoA | cytosol | 2.3.1.16 | JXSPA_RS24090 or JXSPA_RS09050 | -
ACACT5r: acetyl-CoA C-acyltransferase (decanoyl-CoA) (r) | Acetyl-CoA + Decanoyl-CoA (n-C10:0CoA) <-> 3-Oxododecanoyl-CoA + CoA | cytosol | 2.3.1.16 | JXSPA_RS09050 or JXSPA_RS24090 | -
ACACT6r: acetyl-CoA C-acyltransferase (dodecanoyl-CoA) (r) | Acetyl-CoA + Dodecanoyl-CoA (n-C12:0CoA) <-> 3-Oxotetradecanoyl-CoA + CoA | cytosol | 2.3.1.16 | JXSPA_RS09050 or JXSPA_RS24090 | -
ACACT7r: acetyl-CoA C-acyltransferase (tetradecanoyl-CoA) (r) | Acetyl-CoA + Tetradecanoyl-CoA (n-C14:0CoA) <-> 3-oxopalmitoyl-CoA(4-) + CoA | cytosol | 2.3.1.16 | JXSPA_RS09050 or JXSPA_RS24090 | -
ACOATA: Acetyl Coenzyme A Acp Transacylase | acyl carrier protein + Acetyl-CoA <-> Acetyl-ACP + CoA | cytosol | 2.3.1.38 | JXSPA_RS14295 and JXSPA_RS14315 | -
BBTCOAOX: Butyrobetainyl-CoA conversion to crotonobetainyl-CoA | gamma-butyrobetainyl-CoA + NAD+ <-> crotonobetainyl-CoA + H+ + NADH | cytosol | - | - | -
CRNCBCT: crotonobetainyl-CoA: carnitine CoA transferase | L-Carnitine + crotonobetainyl-CoA <-> L-Carnitinyl-CoA + crotonobetaine | cytosol | 2.8.3.21 | JXSPA_RS07200 | -
MCOATA: Malonyl Coenzyme A-Acp Transacylase | acyl carrier protein + Malonyl-CoA <-> CoA + Malonyl-[acyl-carrier protein] | cytosol | 2.3.1.85 | JXSPA_RS14310 | -

Genes: JXSPA_RS24090, JXSPA_RS09050, JXSPA_RS19875, JXSPA_RS14295, JXSPA_RS14315, JXSPA_RS07200, JXSPA_RS14310